Transport, extracellular in Homo sapiens (part 16 of 21)
Subsystem of matlab (sysbiolux/ISB705MetabolicNetworkModeling), a genome-scale metabolic model of Homo sapiens. It holds 2652 reactions and 291 genes.

1990. Transport of 1-Gamma-Linolenoyl-Cholesterol, Cholesterol-Ester (18:3, Delta 6, 9, 12)
   1-Gamma-Linolenoyl-Cholesterol, Cholesterol-Ester (18:3, Delta 6, 9, 12) [extracellular space] <=> 1-Gamma-Linolenoyl-Cholesterol, Cholesterol-Ester (18:3, Delta 6, 9, 12) [cytosol]
   Note: Added during debugging the metabolomic data sets, to enable their uptake by kidney and flux consistency in blood circulation.

1991. Transport of 1-Gamma-Linolenoyl-Cholesterol, Cholesterol-Ester (18:2, Delta 9, 12)
   1-Linoleoyl-Cholesterol, Cholesterol-Ester (18:2, Delta 9, 12) [extracellular space] <=> 1-Linoleoyl-Cholesterol, Cholesterol-Ester (18:2, Delta 9, 12) [cytosol]
   Note: Added during debugging the metabolomic data sets, to enable their uptake by kidney and flux consistency in blood circulation.

1992. Transport of 1-Timnodnoyl-Cholesterol, Cholesterol-Ester (20:5, Delta 5, 8, 11, 14, 17)
   1-Timnodnoyl-Cholesterol, Cholesterol-Ester (20:5, Delta 5,8,11,14,17) [extracellular space] <=> 1-Timnodnoyl-Cholesterol, Cholesterol-Ester (20:5, Delta 5,8,11,14,17) [cytosol]
   Note: Added during debugging the metabolomic data sets, to enable their uptake by kidney and flux consistency in blood circulation.

1993. Transport of Cholesteryl Docosahexanoate, Cholesterol-Ester (22:6, Delta 4, 7, 10, 13, 16, 19)
   Cholesteryl Docosahexanoate, Cholesterol-Ester (22:6, Delta 4,7,10,13,16,19) [extracellular space] <=> Cholesteryl Docosahexanoate, Cholesterol-Ester (22:6, Delta 4,7,10,13,16,19) [cytosol]
   Note: Added during debugging the metabolomic data sets, to enable their uptake by kidney and flux consistency in blood circulation.

1994. Transport of 1-Docosatetraenoyglycerophosphoethanolamine (22:4, Delta 7, 10, 13, 16)
   1-Docosatetraenoyglycerophosphoethanolamine (22:4, Delta 7, 10, 13, 16) [extracellular space] <=> 1-Docosatetraenoyglycerophosphoethanolamine (22:4, Delta 7, 10, 13, 16) [cytosol]
   Note: Added during debugging the metabolomic data sets, to enable their uptake by kidney and flux consistency in blood circulation.

1995. Transport of Lysopc A C26:1 (Delta 5)
   Lysopc A C26:1 (Delta 5) [extracellular space] <=> Lysopc A C26:1 (Delta 5) [cytosol]
   Note: Added during debugging the metabolomic data sets, to enable their uptake by kidney and flux consistency in blood circulation.

1996. Transport of Lysopc A C28:1 (Delta 5)
   Lysopc A C28:1 (Delta 5) [extracellular space] <=> Lysopc A C28:1 (Delta 5) [cytosol]
   Note: Added during debugging the metabolomic data sets, to enable their uptake by kidney and flux consistency in blood circulation.

1997. Transport of Lysopc A C28:0
   Lysopc A C28:0 [extracellular space] <=> Lysopc A C28:0 [cytosol]
   Note: Added during debugging the metabolomic data sets, to enable their uptake by kidney and flux consistency in blood circulation.

1998. Transport of Hexanoate (N-C6:0), Extracellular
   Hexanoate (N-C6:0) [cytosol] <=> Hexanoate (N-C6:0) [extracellular space]
   Note: No evidence found for such reaction, added for resolving deadend

1999. Extracellular Transport of gncore  1
   GlcNac-Alpha-1,4-Core 1 [cytosol] <=> GlcNac-Alpha-1,4-Core 1 [extracellular space]
   Note: No evidence found for such reaction, added for resolving deadend

2000. Extracellular Transport of gncore  2
   GlcNac-Alpha-1,4-Core 2 [cytosol] <=> GlcNac-Alpha-1,4-Core 2 [extracellular space]
   Note: No evidence found for such reaction, added for resolving deadend

2001. Transport of Homocystine
   L-Homocystine [cytosol] <=> L-Homocystine [extracellular space]

2002. Ce2512Te
   13-Docosenoate [cytosol] <=> 13-Docosenoate [extracellular space]
   Evidence: PMID 22041191
   Note: taken from adipocyte model

2003. 3-Methoxytyramine Secretion via Secretory Vesicle (ATP Driven)
   2 H2O [cytosol] + 2 ATP [cytosol] + 3 3-Methoxytyramine [cytosol] => 2 H+ [cytosol] + 2 ADP [cytosol] + 2 Orthophosphate [cytosol] + 3 3-Methoxytyramine [extracellular space]
   Evidence: PMID 21749716
   Note: taken from RBC model

2004. Ethanolamine Transport via Diffusion, Extracellular
   Ethanolamine [extracellular space] <=> Ethanolamine [cytosol]
   Evidence: PMID 21749716
   Note: taken from RBC model

2005. Oxidized Glutathione Irreversible Active Transport (Rbc)
   H2O [cytosol] + ATP [cytosol] + Glutathione Disulfide (Oxidized Glutathione) [cytosol] => H+ [cytosol] + ADP [cytosol] + Orthophosphate [cytosol] + Glutathione Disulfide (Oxidized Glutathione) [extracellular space]
   Evidence: PMID 21749716
   Note: taken from RBC model

2006. Homocysteine Transport, Extracellular
   L-Homocysteine [extracellular space] <=> L-Homocysteine [cytosol]
   Evidence: PMID 21749716
   Note: taken from RBC model

2007. Orotate Transporter
   H+ [extracellular space] + Orotate [extracellular space] => H+ [cytosol] + Orotate [cytosol]
   Evidence: PMID 21749716
   Note: taken from RBC model

2008. Proton Diffusion
   H+ [extracellular space] <=> H+ [cytosol]
   Evidence: PMID 21749716
   Note: taken from RBC model

2009. N-Acetylgalactosamine Export
   N-Acetyl-D-Galactosamine [cytosol] => N-Acetyl-D-Galactosamine [extracellular space]
   Evidence: PMID 25901891
   Note: Systematic prediction of health-relevant human-microbial co-metabolism through a computational framework

2010. Core4 (Mucin O-Glycan) Export
   Core 4 [Golgi apparatus] => Core 4 [extracellular space]
   Evidence: PMID 25901891
   Note: Systematic prediction of health-relevant human-microbial co-metabolism through a computational framework

2011. Core5 (Mucin O-Glycan) Export
   Core 5 [Golgi apparatus] => Core 5 [extracellular space]
   Evidence: PMID 25901891
   Note: Systematic prediction of health-relevant human-microbial co-metabolism through a computational framework

2012. HMR 9660
   Core 5 [cytosol] <=> Core 5 [extracellular space]

2013. Core7 (Mucin O-Glycan) Export
   Core 7 [Golgi apparatus] => Core 7 [extracellular space]
   Evidence: PMID 25901891
   Note: Systematic prediction of health-relevant human-microbial co-metabolism through a computational framework

2014. HMR 9661
   Core 7 [cytosol] <=> Core 7 [extracellular space]

2015. Core8 (Mucin O-Glycan) Export
   Core 8 [Golgi apparatus] => Core 8 [extracellular space]
   Evidence: PMID 25901891
   Note: Systematic prediction of health-relevant human-microbial co-metabolism through a computational framework

2016. HMR 9662
   Core 8 [cytosol] <=> Core 8 [extracellular space]

2017. Dst_Antigen (Mucin O-Glycan) Export
   Disialyl-T Antigen [Golgi apparatus] => Disialyl-T Antigen [extracellular space]
   Evidence: PMID 25901891
   Note: Systematic prediction of health-relevant human-microbial co-metabolism through a computational framework

2018. HMR 7173
   Disialyl-T Antigen [cytosol] <=> Disialyl-T Antigen [extracellular space]

2019. Galactosamine Import
   D-Galactosamine [extracellular space] <=> D-Galactosamine [cytosol]
   Evidence: PMID 25901891
   Note: Systematic prediction of health-relevant human-microbial co-metabolism through a computational framework

2020. Menaquinone Secretion/ Uptake (Menaquinone 10)
   Menaquinone-10 [cytosol] <=> Menaquinone-10 [extracellular space]
   Evidence: PMID 25901891
   Note: Systematic prediction of health-relevant human-microbial co-metabolism through a computational framework

2021. Menaquinone Secretion/ Uptake (Menaquinone 11)
   Menaquinone-11 [cytosol] <=> Menaquinone-11 [extracellular space]
   Evidence: PMID 25901891
   Note: Systematic prediction of health-relevant human-microbial co-metabolism through a computational framework

2022. Menaquinone Secretion/ Uptake (Menaquinone 7)
   Menaquinone-7 [cytosol] <=> Menaquinone-7 [extracellular space]
   Evidence: PMID 25901891
   Note: Systematic prediction of health-relevant human-microbial co-metabolism through a computational framework

2023. Menaquinone Secretion/ Uptake (Menaquinone 9)
   Menaquinone-9 [cytosol] <=> Menaquinone-9 [extracellular space]
   Evidence: PMID 25901891
   Note: Systematic prediction of health-relevant human-microbial co-metabolism through a computational framework

2024. De-Fuc Form of Pa6 (W/O Peptide Linkage) Transport, Lysosome to Extracellular
   De-Fuc Form Of Pa6 (Wo Peptide Linkage) [extracellular space] <=> De-Fuc Form Of Pa6 (Wo Peptide Linkage) [cytosol]
   Evidence: PMID 25901891
   Note: Systematic prediction of health-relevant human-microbial co-metabolism through a computational framework

2025. Stn_Antigen (Mucin O-Glycan) Export
   Sialyl-Tn Antigen [Golgi apparatus] => Sialyl-Tn Antigen [extracellular space]
   Evidence: PMID 25901891
   Note: Systematic prediction of health-relevant human-microbial co-metabolism through a computational framework

2026. HMR 7184
   Sialyl-Tn Antigen [cytosol] <=> Sialyl-Tn Antigen [extracellular space]

2027. Lipoamide Transport
   H+ [extracellular space] + Lipoamide [extracellular space] <=> H+ [cytosol] + Lipoamide [cytosol]
   Evidence: PMID 17536819

2028. Transport of F1Alpha, Lysosomal
   F1Alpha [extracellular space] <=> F1Alpha [lysosome]

2029. Transport of F1Alpha, Golgi Apparatus
   F1Alpha [extracellular space] <=> F1Alpha [Golgi apparatus]

2030. Transport of O-Methylhippurate, Extracellular
   O-Methylhippurate [cytosol] <=> O-Methylhippurate [extracellular space]
   Evidence: PMID 4436409

2031. Transport of Phosphorylase-Limit Dextrin
   Phosphorylase-Limit Dextrin (Glycogenin-1,6{4[1,4-Glc], 4[1,4-Glc]}) [cytosol] <=> Phosphorylase-Limit Dextrin (Glycogenin-1,6{4[1,4-Glc], 4[1,4-Glc]}) [extracellular space]
   Note: found in diet (FDB012148).

2032. Transport of 3Alpha, 7Alpha-Dihydroxy-5Beta-Cholestanate, Active Transport
   H2O [cytosol] + ATP [cytosol] + 3Alpha,7Alpha-Dihydroxy-5Beta-Cholestanate [cytosol] => H+ [cytosol] + ADP [cytosol] + Orthophosphate [cytosol] + 3Alpha,7Alpha-Dihydroxy-5Beta-Cholestanate [extracellular space]
   Genes: ABCB11 or ABCC3 or ABCC11
   Evidence: PMID 19498215

2033. Transport of 3Alpha, 7Alpha-Dihydroxy-5Beta-Cholestanate, Sodium Symport
   Sodium [cytosol] + 3Alpha,7Alpha-Dihydroxy-5Beta-Cholestanate [cytosol] <=> Sodium [extracellular space] + 3Alpha,7Alpha-Dihydroxy-5Beta-Cholestanate [extracellular space]
   Genes: SLC10A1
   Evidence: PMID 19498215

2034. Transport of 3Alpha, 7Alpha, 12Alpha-Trihydroxy-5Beta-Cholestanoate, Active Transport
   H2O [cytosol] + ATP [cytosol] + 3Alpha,7Alpha,12Alpha-Trihydroxy-5Beta-Cholestanoate [cytosol] => H+ [cytosol] + ADP [cytosol] + Orthophosphate [cytosol] + 3Alpha,7Alpha,12Alpha-Trihydroxy-5Beta-Cholestanoate [extracellular space]
   Genes: ABCB11 or ABCC3 or ABCC11
   Evidence: PMID 19498215

2035. Transport of 3Alpha, 7Alpha, 12Alpha-Trihydroxy-5Beta-Cholestanoate, Sodium Symport
   Sodium [cytosol] + 3Alpha,7Alpha,12Alpha-Trihydroxy-5Beta-Cholestanoate [cytosol] <=> Sodium [extracellular space] + 3Alpha,7Alpha,12Alpha-Trihydroxy-5Beta-Cholestanoate [extracellular space]
   Genes: SLC10A1
   Evidence: PMID 19498215

2036. Transport of 5Beta-Cholestane-3Alpha, 7Alpha, 26-Triol, Active Transport
   H2O [cytosol] + ATP [cytosol] + 5Beta-Cholestane-3Alpha,7Alpha,26-Triol [cytosol] => H+ [cytosol] + ADP [cytosol] + Orthophosphate [cytosol] + 5Beta-Cholestane-3Alpha,7Alpha,26-Triol [extracellular space]
   Genes: ABCB11 or ABCC3 or ABCC11
   Evidence: PMID 19498215

2037. Transport of 5Beta-Cholestane-3Alpha, 7Alpha, 26-Triol, Sodium Symport
   Sodium [cytosol] + 5Beta-Cholestane-3Alpha,7Alpha,26-Triol [cytosol] <=> Sodium [extracellular space] + 5Beta-Cholestane-3Alpha,7Alpha,26-Triol [extracellular space]
   Genes: SLC10A1
   Evidence: PMID 19498215

2038. Transport of 7Alpha-Hydroxycholest-4-En-3-One, Active Transport
   H2O [cytosol] + ATP [cytosol] + 7Alpha-Hydroxycholest-4-En-3-One [cytosol] => H+ [cytosol] + ADP [cytosol] + Orthophosphate [cytosol] + 7Alpha-Hydroxycholest-4-En-3-One [extracellular space]
   Genes: ABCB11 or ABCC3 or ABCC11
   Evidence: PMID 19498215

2039. Transport of 7Alpha-Hydroxycholest-4-En-3-One, Sodium Symport
   Sodium [cytosol] + 7Alpha-Hydroxycholest-4-En-3-One [cytosol] <=> Sodium [extracellular space] + 7Alpha-Hydroxycholest-4-En-3-One [extracellular space]
   Genes: SLC10A1
   Evidence: PMID 19498215

2040. Transport of 7Alpha, 12Alpha-Dihydroxycholest-4-En-3-One, Active Transport
   H2O [cytosol] + ATP [cytosol] + 7Alpha,12Alpha-Dihydroxycholest-4-En-3-One [cytosol] => H+ [cytosol] + ADP [cytosol] + Orthophosphate [cytosol] + 7Alpha,12Alpha-Dihydroxycholest-4-En-3-One [extracellular space]
   Genes: ABCB11 or ABCC3 or ABCC11
   Evidence: PMID 19498215

2041. Transport of 7-Ketolithocholate, Active Transport
   H2O [cytosol] + ATP [cytosol] + 7-Ketolithocholate [cytosol] => H+ [cytosol] + ADP [cytosol] + Orthophosphate [cytosol] + 7-Ketolithocholate [extracellular space]
   Genes: ABCB11 or ABCC3 or ABCC11
   Evidence: PMID 19498215

2042. Transport of 7-Ketolithocholate, Sodium Symport
   Sodium [cytosol] + 7-Ketolithocholate [cytosol] <=> Sodium [extracellular space] + 7-Ketolithocholate [extracellular space]
   Genes: SLC10A1
   Evidence: PMID 19498215

2043. CO2 Transporter via Diffusion
   CO2 [extracellular space] <=> CO2 [cytosol]
   Note: tv renamed from CO2TPr to CO2t NCD

2044. Transport of Glycylleucine by the Apical Pept1 Amino Acid Transporters
   H+ [extracellular space] + Glycylleucine [extracellular space] => H+ [cytosol] + Glycylleucine [cytosol]
   Genes: SLC15A1
   Evidence: PMID 7858848, 14965252, 14977407, 10330047
   Note: PEPT1 appears to transport all di- and tri- peptides across the brush border of the intestinal cells (Sareen S. Gropper, Jack L. Smith, James L. Groff (2009) Advanced nutrition and human metabolism, Wadsworth cengage learning, 5th edition, page 193). PEPT1 is expressed highly in intestinal cells where as PEPT2 is localized to renal cells (PMID: 10330047).

2045. H2O Transport via Diffusion
   H2O [extracellular space] <=> H2O [cytosol]
   Genes: AQP1 or AQP4 or MIP or AQP2 or AQP5 or AQP8
   Evidence: PMID 11024018, 11034615, 12748858, 2490366, 8063771
   Note: renamed from H20t5 to H2Ot NCD

2046. Sodium Proton Antiporter (H:Na Is 1:1)
   H+ [extracellular space] + Sodium [cytosol] <=> H+ [cytosol] + Sodium [extracellular space]
   Genes: SLC9A4 or SLC9A1 or SLC9A3 or SLC9A2 or SLC9A5
   Evidence: PMID 10444453, 12845533, 2536298, 2581505, 7631746, 7759094, 8199403, 8595899, 9933641

2047. O2 Transport (Diffusion)
   Oxygen [extracellular space] <=> Oxygen [cytosol]
   Note: tv renamed from O2TP to O2t to avoid confusion with transport reaction from cytosol to peroxisome NCD

2048. Transport of Orthophosphate
   H+ [extracellular space] + Orthophosphate [extracellular space] <=> H+ [cytosol] + Orthophosphate [cytosol]
   Evidence: PMID 22041191
   Note: taken from adipocyte model

2049. Transport of Guanine
   Guanine [extracellular space] <=> Guanine [cytosol]
   Genes: SLC29A2
   Evidence: PMID 12006583, 12838422

2050. Transport of Ammonium ion
   Ammonium [extracellular space] <=> Ammonium [cytosol]
   Evidence: PMID 22041191
   Note: taken from adipocyte model

2051. Hypoxanthine Transport
   Hypoxanthine [extracellular space] <=> Hypoxanthine [cytosol]
   Genes: SLC29A2
   Evidence: PMID 12006583, 12838422

2052. Phosphate Transport In/Out via Three Na+ Symporter
   3 Sodium [extracellular space] + Orthophosphate [extracellular space] <=> Orthophosphate [cytosol] + 3 Sodium [cytosol]
   Genes: SLC17A4 or SLC17A3 or SLC17A2 or SLC17A1 or SLC34A1 or SLC34A2
   Evidence: PMID 12750889, 12811560, 8815811
   Note: Merged GPRs from PIt7 and PIt7r. May 2011 IT

2053. D-Xylose Reversible Transport
   Aldehydo-D-Xylose [extracellular space] <=> Aldehydo-D-Xylose [cytosol]
   Genes: SLC2A3
   Evidence: PMID 10421229, 12750891, 3170580, 8504756, 9230074

2054. Transport of Pyridoxine via Diffusion
   Pyridoxine [extracellular space] <=> Pyridoxine [cytosol]
   Evidence: PMID 6380540

2055. Transport of Pyridoxal
   Pyridoxal [extracellular space] <=> Pyridoxal [cytosol]
   Evidence: PMID 6380540

2056. Transport of Pyridoxamine via Diffusion
   Pyridoxamine [extracellular space] <=> Pyridoxamine [cytosol]
   Evidence: PMID 6380540

2057. Ethanol Reversible Transport
   Ethanol [extracellular space] <=> Ethanol [cytosol]

2058. Acetaldehyde Reversible Transport
   Acetaldehyde [extracellular space] <=> Acetaldehyde [cytosol]

2059. Menaquinone Secretion/ Uptake (Menaquinone 8)
   Menaquinone-8 [cytosol] <=> Menaquinone-8 [extracellular space]
   Evidence: PMID 25901891
   Note: Systematic prediction of health-relevant human-microbial co-metabolism through a computational framework

2060. Transport of Phenylpyruvate via Proton Symport
   H+ [extracellular space] + Keto-Phenylpyruvate [extracellular space] <=> H+ [cytosol] + Keto-Phenylpyruvate [cytosol]
   Genes: SLC16A1 or SLC16A7 or SLC16A3
   Evidence: PMID 4418160

2061. Transport 3-Methoxy-4-Hydroxymandelate, Extracellular
   3-Methoxy-4-Hydroxymandelate [cytosol] => 3-Methoxy-4-Hydroxymandelate [extracellular space]
   Evidence: PMID 15317907
   Note: Vanillylmandelic acid is instead formed in the liver by oxidation of 3-methoxy-4-hydroxyphenylglycol catalyzed by alcohol and aldehyde dehydrogenases. Compared to intraneuronal deamination, extraneuronal O-methylation of norepinephrine and epinephrine to metanephrines represent minor pathways of metabolism. The single largest source of metanephrines is the adrenal medulla. Similarly, pheochromocytoma tumor cells produce large amounts of metanephrines from catecholamines leaking from stores. Thus, these metabolites are particularly useful for detecting pheochromocytomas. The large contribution 

2062. Transport of Glyoxylate, Extracellular
   Glyoxylate [cytosol] => Glyoxylate [extracellular space]
   Evidence: PMID 17055076, 23966945
   Note: The distribution of glyoxylate cycle enzymes between peroxisomal matrix and cytosol implies that within one cycle the peroxisomal membrane has to be crossed by various metabolites (Fig. 4). The mechanisms how such small organic metabolites are transported across the peroxisomal membrane are still a matter of debate. Early investigations indicated that yeast peroxisomes contain channels [70], [71] and [72] and allow free diffusion of metabolites. This is in accordance with experimental results from plants [73] or more recently from mammals [74] suggesting porin-like proteins in the peroxisomal 

2063. Secretion of N-Acetyl-Tyrosine
   N-Acetyl-Tyrosine [cytosol] => N-Acetyl-Tyrosine [extracellular space]
   Evidence: PMID 7705801, 2507878, 11005799
   Note: N-acetyl-tyrosine is a urinary biomarker for IEMs

2064. Transport of Succinylacetone
   Succinylacetone [cytosol] => Succinylacetone [extracellular space]
   Note: succinylacetone has been proposed as the presumed toxin in tyrosinemia because of its sturctural similarity to maleic acid. Normal rats injected with this compound develop proteinuria, glucosuria, and aminoaciduira. Renal tubules incubated with succinylacetone have reduced amino acid, sugar, and phosphate transport, ATP levels and o2 consumption. succinylacetone inhibits renal brush-border membrane transport and alters membrane fluidity. thus, succinylacetone may be the cause of fanconi syndrome in tyrosinemia.

2065. Secretion of Acetyl-Vanilalanine
   N-Acetylvanilalanine [cytosol] => N-Acetylvanilalanine [extracellular space]
   Note: Aromatic l-aminoacid decarboxylase (AADC) deficiency is a neurotransmitter defect leading to a combined deficiency of catecholamines and serotonin. Patients are usually detected in infancy due to developmental delay, hypotonia, and extrapyramidal movements. Diagnosis is based on an abnormal neurotransmitter metabolite profile in CSF and reduced AADC activity in plasma. An elevation of vanillactic acid (VLA) has been described as the only abnormality detected in organic acid analysis (OA) of urine. We report a patient who presented in the neonatal period with lethargy, hypotonia, metabolic acid

2066. Secretion of Vanil-Lactate
   Vanil-Lactate [cytosol] => Vanil-Lactate [extracellular space]
   Note: Aromatic l-aminoacid decarboxylase (AADC) deficiency is a neurotransmitter defect leading to a combined deficiency of catecholamines and serotonin. Patients are usually detected in infancy due to developmental delay, hypotonia, and extrapyramidal movements. Diagnosis is based on an abnormal neurotransmitter metabolite profile in CSF and reduced AADC activity in plasma. An elevation of vanillactic acid (VLA) has been described as the only abnormality detected in organic acid analysis (OA) of urine. We report a patient who presented in the neonatal period with lethargy, hypotonia, metabolic acid

2067. Transport of 2-Hydroxy-3-Methyl-Valerate
   2-Hydroxy-3-Methyl-Valerate [cytosol] <=> 2-Hydroxy-3-Methyl-Valerate [extracellular space]
   Note: no evidence found for such a transport reactions, diffusion is assumed. Dectected in saliva and urine (HMDB00317).

2068. Transport of 2-Hydroxy-Isovalerate
   2-Hydroxy-Isovalerate [cytosol] <=> 2-Hydroxy-Isovalerate [extracellular space]
   Note: no evidence found for such a transport reactions, diffusion is assumed. Dectected in blood, csf, urine, feces, saliva and urine (HMDB00407).

2069. Transport of 2-Methyl-3-Hydroxy-Butyrate, Extracellular
   2-Methyl-3-Hydroxy-Butyrate [cytosol] => 2-Methyl-3-Hydroxy-Butyrate [extracellular space]
   Note: no evidence found for such a reaction, difussion is assumed, as detected in urine (HMDB00354).

2070. Transport of 2-Methyl-3-Hydroxy-Valerate
   2-Methyl-3-Hydroxy-Valerate [cytosol] => 2-Methyl-3-Hydroxy-Valerate [extracellular space]
   Note: no evidence found for such a reaction, difussion is assumed, as detected in urine (HMDB29166).

2071. Transport of 3-Hydroxy-3-Methyl-Glutarate
   3-Hydroxy-3-Methyl-Glutarate [cytosol] => 3-Hydroxy-3-Methyl-Glutarate [extracellular space]
   Note: no evidence found for such a reaction, difussion is assumed, as detected in urine and saliva (HMDB00355).

2072. Transport of 3-Methyl-Glutaconate, Extracellular
   3-Methyl-Glutaconate [cytosol] => 3-Methyl-Glutaconate [extracellular space]
   Note: no evidence found for such a reaction, difussion is assumed, as detected in urine (HMDB00522).

2073. Transport of 3-Methyl-Glutarate
   3-Methyl-Glutarate [cytosol] => 3-Methyl-Glutarate [extracellular space]
   Note: no evidence found for such a reaction, difussion is assumed, as detected in blood and urine (HMDB00752).

2074. Transport of Propionyl-Glycine, Extracellular
   Propionyl-Glycine [cytosol] => Propionyl-Glycine [extracellular space]
   Note: no evidence found for such a reaction, diffusion is assuemd as detected in urine (HMDB00783).

2075. Transport of Mevalonate-Lactone
   Mevalonate-Lactone [cytosol] => Mevalonate-Lactone [extracellular space]
   Evidence: PMID 11522061
   Note: no evidence found for such a reaction, diffusion is assuemd as detected in urine.

2076. Transport of Tiglylglycine, Extracellular
   Tiglyl Glycine [cytosol] => Tiglyl Glycine [extracellular space]
   Note: no evidence found for such a reaction, difussion is assumed, as detected in urine (HMDB00959).

2077. Transport of 3-Hydroxy-Glutarate, Extracellular
   3-Hydroxy-Glutarate [cytosol] => 3-Hydroxy-Glutarate [extracellular space]
   Evidence: PMID 16573641, 18348873, 16111821
   Note: no evidence found for such reaction, but detected in urine (HMDB00428)

2078. Transport of Glutaconate, Extracellular
   Glutaconate [cytosol] => Glutaconate [extracellular space]
   Evidence: PMID 15922108
   Note: no evidence found for such reaction, but detected in urine (HMDB00620)

2079. Transport of 3-Hydroxy-Isovalerate, Extracellular
   3-Hydroxyisovaleric Acid [cytosol] => 3-Hydroxyisovaleric Acid [extracellular space]
   Evidence: PMID 4684367, 7116632
   Note: no evidence found for such reaction, but detected in blood, urine, feces, and csf (HMDB00754)

2080. Transport of 3-Hydroxy-Adipate, Extracellular
   3-Hydroxy-Adipate [cytosol] => 3-Hydroxy-Adipate [extracellular space]
   Evidence: PMID 2739576
   Note: no evidence found for such reaction, but detected in blood and urine (HMDB00345)

2081. Transport of 3-Hydroxy-Sebacic Acid, Extracellular
   3-Hydroxy-Sebacic Acid [cytosol] => 3-Hydroxy-Sebacic Acid [extracellular space]
   Evidence: PMID 8295400, 14708889, 1444166
   Note: no evidence found for such reaction, but detected in blood and urine (HMDB00350)

2082. Transport of 3-Hydoxy-Suberic Acid, Extracellular
   3-Hydoxy-Suberic Acid [cytosol] => 3-Hydoxy-Suberic Acid [extracellular space]
   Evidence: PMID 2001377
   Note: no evidence found for such reaction, but detected in blood and urine (HMDB00325)

2083. Transport of 5-Hydroxy-Hexanoate, Extracellular
   5-Hydroxyhexanoic Acid [cytosol] => 5-Hydroxyhexanoic Acid [extracellular space]
   Evidence: PMID 8371066
   Note: no evidence found for such reaction, but detected in blood, feces, and urine (HMDB00525)

2084. Transport of 7-Hydroxy-Octanoate, Extracellular
   7-Hydroxy-Octanoate [cytosol] => 7-Hydroxy-Octanoate [extracellular space]
   Evidence: PMID 8799296, 2094705
   Note: no evidence found for such reaction, but detected in urine (HMDB00486)

2085. Transport of Ethylmalonic Acid
   Ethylmalonic Acid [cytosol] => Ethylmalonic Acid [extracellular space]
   Evidence: PMID 500826, 8283379, 22133302, 8725270
   Note: no evidence found for such reaction, but detected in urine (HMDB00622)

2086. Transport of Hexanoyl-Glycine
   Hexanoyl-Glycine [cytosol] => Hexanoyl-Glycine [extracellular space]
   Evidence: PMID 500826, 8283379, 22133302, 8725270
   Note: no evidence found for such reaction, but detected in urine (HMDB00701)

2087. Transport of Methyl-Succinate
   Methyl-Succinate [cytosol] => Methyl-Succinate [extracellular space]
   Evidence: PMID 8799296, 2094705
   Note: no evidence found for such reaction, but detected in urine (HMDB01844)

2088. Transport of Suberyl-Glycine
   Suberyl-Glycine [cytosol] => Suberyl-Glycine [extracellular space]
   Evidence: PMID 2775902, 947635
   Note: no evidence found for such reaction, but detected in urine (HMDB00953)

2089. Transport of 4-Hydroxy-Butyrate, Extracellular
   4-Hydroxy-Butyrate [cytosol] => 4-Hydroxy-Butyrate [extracellular space]
   Evidence: PMID 9553943, 3126356
   Note: no evidence found for such reaction, but detected in urine (HMDB00710)

2090. Transport of Digalactosylceramidesulfate
   Digalactosylceramidesulfate [cytosol] => Digalactosylceramidesulfate [extracellular space]
   Note: When situated in a membrane, sphingolipids first of all can diffuse as monomers in four directions. If we do not take into account the motions of the entire molecule that do not result in transport, like the rotation around their longitudinal axis and the wobble (279), sphingolipids can diffuse laterally in the two-dimensional plane of the membrane

2091. Transport of 1-Phosphatidyl-1D-Myo-Inositol
   1-Phosphatidyl-1D-Myo-Inositol [cytosol] => 1-Phosphatidyl-1D-Myo-Inositol [extracellular space]
   Evidence: PMID 8145081
   Note: The data also clearly demonstrate that the efficiency of Fe and Zn transfer across the epithelial barrier can be decreased by lesser phosphorylated derivatives of IPo- This effect is largely dependent on the degree of phosphorylation of inositol. Finally, the results raise the possibility that intestinal cells may take up inositol phosphate-metal complexes that require cellular metabolism before the micronutrients can be transferred across the basolateral surface to complete the process of absorption.

2092. Transport of 1-Palmitoylglycerophosphoinositol
   1-Palmitoylglycerophosphoinositol [cytosol] => 1-Palmitoylglycerophosphoinositol [extracellular space]
   Evidence: PMID 8145081
   Note: The data also clearly demonstrate that the efficiency of Fe and Zn transfer across the epithelial barrier can be decreased by lesser phosphorylated derivatives of IPo- This effect is largely dependent on the degree of phosphorylation of inositol. Finally, the results raise the possibility that intestinal cells may take up inositol phosphate-metal complexes that require cellular metabolism before the micronutrients can be transferred across the basolateral surface to complete the process of absorption.

2093. Transport of 1-Arachidonoylglycerophosphoinositol
   1-Arachidonoylglycerophosphoinositol [cytosol] => 1-Arachidonoylglycerophosphoinositol [extracellular space]
   Evidence: PMID 8145081
   Note: The data also clearly demonstrate that the efficiency of Fe and Zn transfer across the epithelial barrier can be decreased by lesser phosphorylated derivatives of IPo- This effect is largely dependent on the degree of phosphorylation of inositol. Finally, the results raise the possibility that intestinal cells may take up inositol phosphate-metal complexes that require cellular metabolism before the micronutrients can be transferred across the basolateral surface to complete the process of absorption.

2094. Transport of Sphingomyeline
   Sphingomyelin [cytosol] => Sphingomyelin [extracellular space]
   Note: When situated in a membrane, sphingolipids first of all can diffuse as monomers in four directions. If we do not take into account the motions of the entire molecule that do not result in transport, like the rotation around their longitudinal axis and the wobble (279), sphingolipids can diffuse laterally in the two-dimensional plane of the membrane

2095. Endocytosis of Sphingomyelin
   H2O [lysosome] + ATP [lysosome] + Sphingomyelin [extracellular space] => Orthophosphate [lysosome] + H+ [lysosome] + Sphingomyelin [lysosome] + ADP [lysosome]

2096. Transport of Sphingomyelin (D18:0/24:1)
   Sm (D18:0/24:1), Sphingomyelin [cytosol] => Sm (D18:0/24:1), Sphingomyelin [extracellular space]
   Note: When situated in a membrane, sphingolipids first of all can diffuse as monomers in four directions. If we do not take into account the motions of the entire molecule that do not result in transport, like the rotation around their longitudinal axis and the wobble (279), sphingolipids can diffuse laterally in the two-dimensional plane of the membrane

2097. Transport of Sphingomyelin (D18:1/14:0)
   Sm (D18:1/14:0), Sphingomyelin [cytosol] => Sm (D18:1/14:0), Sphingomyelin [extracellular space]
   Note: When situated in a membrane, sphingolipids first of all can diffuse as monomers in four directions. If we do not take into account the motions of the entire molecule that do not result in transport, like the rotation around their longitudinal axis and the wobble (279), sphingolipids can diffuse laterally in the two-dimensional plane of the membrane

2098. Transport of Sphingomyelin (D18:1/15:0)
   Sm (D18:1/15:0), Sphingomyelin [cytosol] => Sm (D18:1/15:0), Sphingomyelin [extracellular space]
   Note: When situated in a membrane, sphingolipids first of all can diffuse as monomers in four directions. If we do not take into account the motions of the entire molecule that do not result in transport, like the rotation around their longitudinal axis and the wobble (279), sphingolipids can diffuse laterally in the two-dimensional plane of the membrane

2099. Transport of Sphingomyelin (D18:1/16:0)
   Sm (D18:1/16:0), Sphingomyelin [cytosol] => Sm (D18:1/16:0), Sphingomyelin [extracellular space]
   Note: When situated in a membrane, sphingolipids first of all can diffuse as monomers in four directions. If we do not take into account the motions of the entire molecule that do not result in transport, like the rotation around their longitudinal axis and the wobble (279), sphingolipids can diffuse laterally in the two-dimensional plane of the membrane

2100. Transport of Sphingomyelin (D18:1/16:1)
   Sm (D18:1/16:1), Sphingomyelin [cytosol] => Sm (D18:1/16:1), Sphingomyelin [extracellular space]
   Note: When situated in a membrane, sphingolipids first of all can diffuse as monomers in four directions. If we do not take into account the motions of the entire molecule that do not result in transport, like the rotation around their longitudinal axis and the wobble (279), sphingolipids can diffuse laterally in the two-dimensional plane of the membrane

2101. Transport of Sphingomyelin (D18:1/17:0)
   Sm (D18:1/17:0), Sphingomyelin [cytosol] => Sm (D18:1/17:0), Sphingomyelin [extracellular space]
   Note: When situated in a membrane, sphingolipids first of all can diffuse as monomers in four directions. If we do not take into account the motions of the entire molecule that do not result in transport, like the rotation around their longitudinal axis and the wobble (279), sphingolipids can diffuse laterally in the two-dimensional plane of the membrane

2102. Transport of Sphingomyelin (D18:1/18:0)
   Sm (D18:1/18:0), Sphingomyelin [cytosol] => Sm (D18:1/18:0), Sphingomyelin [extracellular space]
   Note: When situated in a membrane, sphingolipids first of all can diffuse as monomers in four directions. If we do not take into account the motions of the entire molecule that do not result in transport, like the rotation around their longitudinal axis and the wobble (279), sphingolipids can diffuse laterally in the two-dimensional plane of the membrane

2103. Transport of Sphingomyelin (D18:1/18:1)
   Sm (D18:1/18:1), Sphingomyelin [cytosol] => Sm (D18:1/18:1), Sphingomyelin [extracellular space]
   Note: When situated in a membrane, sphingolipids first of all can diffuse as monomers in four directions. If we do not take into account the motions of the entire molecule that do not result in transport, like the rotation around their longitudinal axis and the wobble (279), sphingolipids can diffuse laterally in the two-dimensional plane of the membrane

2104. Transport of Sphingomyelin (D18:1/20:0)
   Sm (D18:1/20:0), Sphingomyelin [cytosol] => Sm (D18:1/20:0), Sphingomyelin [extracellular space]
   Note: When situated in a membrane, sphingolipids first of all can diffuse as monomers in four directions. If we do not take into account the motions of the entire molecule that do not result in transport, like the rotation around their longitudinal axis and the wobble (279), sphingolipids can diffuse laterally in the two-dimensional plane of the membrane

2105. Transport of Sphingomyelin (D18:1/20:1)
   Sm (D18:1/20:1), Sphingomyelin [cytosol] => Sm (D18:1/20:1), Sphingomyelin [extracellular space]
   Note: When situated in a membrane, sphingolipids first of all can diffuse as monomers in four directions. If we do not take into account the motions of the entire molecule that do not result in transport, like the rotation around their longitudinal axis and the wobble (279), sphingolipids can diffuse laterally in the two-dimensional plane of the membrane

2106. Transport of Sphingomyelin (D18:1/21:0)
   Sm (D18:1/21:0), Sphingomyelin [cytosol] => Sm (D18:1/21:0), Sphingomyelin [extracellular space]
   Note: When situated in a membrane, sphingolipids first of all can diffuse as monomers in four directions. If we do not take into account the motions of the entire molecule that do not result in transport, like the rotation around their longitudinal axis and the wobble (279), sphingolipids can diffuse laterally in the two-dimensional plane of the membrane

2107. Transport of Sphingomyelin (D18:1/22:0)
   Sm (D18:1/22:0), Sphingomyelin [cytosol] => Sm (D18:1/22:0), Sphingomyelin [extracellular space]
   Note: When situated in a membrane, sphingolipids first of all can diffuse as monomers in four directions. If we do not take into account the motions of the entire molecule that do not result in transport, like the rotation around their longitudinal axis and the wobble (279), sphingolipids can diffuse laterally in the two-dimensional plane of the membrane

2108. Transport of Sphingomyelin (D18:1/22:1)
   Sm (D18:1/22:1), Sphingomyelin [cytosol] => Sm (D18:1/22:1), Sphingomyelin [extracellular space]
   Note: When situated in a membrane, sphingolipids first of all can diffuse as monomers in four directions. If we do not take into account the motions of the entire molecule that do not result in transport, like the rotation around their longitudinal axis and the wobble (279), sphingolipids can diffuse laterally in the two-dimensional plane of the membrane

2109. Transport of Sphingomyelin (D18:1/23:0)
   Sm (D18:1/23:0), Sphingomyelin [cytosol] => Sm (D18:1/23:0), Sphingomyelin [extracellular space]
   Note: When situated in a membrane, sphingolipids first of all can diffuse as monomers in four directions. If we do not take into account the motions of the entire molecule that do not result in transport, like the rotation around their longitudinal axis and the wobble (279), sphingolipids can diffuse laterally in the two-dimensional plane of the membrane

2110. Transport of Sphingomyelin (D18:0/24:0)
   Sm (D18:0/24:0), Sphingomyelin [cytosol] => Sm (D18:0/24:0), Sphingomyelin [extracellular space]
   Note: When situated in a membrane, sphingolipids first of all can diffuse as monomers in four directions. If we do not take into account the motions of the entire molecule that do not result in transport, like the rotation around their longitudinal axis and the wobble (279), sphingolipids can diffuse laterally in the two-dimensional plane of the membrane